One subsystem of Lactobacillus kitasatonis DSM 16761 = JCM 1039 (Tjmoutinho/Lactobacillus), a genome-scale metabolic model of Lactobacillus kitasatonis DSM 16761 = JCM 1039: 5 reactions and 7 genes.
The model file names no subsystems; reactions are grouped by the subsystem or pathway that their identifiers have in BiGG, VMH, KEGG or MetaCyc, so a group may be only a fragment of its pathway.

reaction | equation | compartment | EC | gene rule | PMID
beta-D-Galactosyl-1,4-beta-D-glucosylceramide galactohydrolase | H2O + LacCer <=> Galactose + Glucocerebroside | cytosol | 3.2.1.23 | 1423767_._3_._peg_._472 or 1423767_._3_._peg_._474 or 1423767_._3_._peg_._475 | -
Digalactosylceramide galactohydrolase | H2O + Digalactosylceramide <=> Galactose + Cerebroside | cytosol | 3.2.1.22 | 1423767_._3_._peg_._1054 | -
Acylneuraminyl hydrolase | Neu5Ac + Cerebroside <=> H2O + GM4 | cytosol | 3.2.1.18 | 1423767_._3_._peg_._1972 or 1423767_._3_._peg_._483 | -
beta-D-Galactosyl-1,4-beta-D-glucosylceramide galactohydrolase | H2O + LacCer <=> beta D-Galactose + Glucocerebroside | cytosol | 3.2.1.23 | 1423767_._3_._peg_._472 or 1423767_._3_._peg_._474 or 1423767_._3_._peg_._475 | -
Sphingomyelin cholinephosphohydrolase | H2O + Sphingomyelin <=> H+ + Ceramide + Phosphocholine | cytosol | 3.1.4.12 | 1423767_._3_._peg_._110 | -

Subsystem: Sphingolipid metabolism